One subsystem of blankName (saracardoso/Metabolic_Models), a genome-scale metabolic model of Homo sapiens: 3 reactions and 3 genes.

- 5 H+ + heme + 3 NADPH + 3 O2 => biliverdin + CO + Fe2+ + 3 H2O + 3 NADP+ in the cytosol. Heme Oxygenase 1 (EC 1.14.99.3), encoded by HMOX1 or HMOX2. PMID 16356137.
- bilirubin-monoglucuronoside + UDP-glucuronate => bilirubin-bisglucuronoside + UDP in the endoplasmic reticulum. Bilirubin Di-Glucuronide Production, encoded by UGT1A8. PMID 6806320, 19880533. Closed in the default model.
- bilirubin + UDP-glucuronate => bilirubin-monoglucuronoside + UDP in the cytosol. UDP-Glucuronosyltransferase 1-10 Precursor, Cytosol, no gene assigned. PMID 21749716. Closed in the default model.

Genes: HMOX1, HMOX2, UGT1A8

Subsystem: Heme degradation